Histidine metabolism in Agrobacterium tumefaciens (strain C58 / ATCC 33970)
Subsystem of Path2Models BMID000000140765, a genome-scale metabolic model of Agrobacterium tumefaciens (strain C58 / ATCC 33970). It holds 17 reactions and 25 genes.
The model assigns no subsystems; reactions are grouped by the KEGG pathway of their KEGG reaction, so a group may be only a fragment of its pathway. Arrows are two-way because the pipeline did not curate directions.

reaction | equation | compartment | EC | gene rule | PMID
4-imidazolone-5-propanoate:oxygen oxidoreductase | H2O + dioxygen + 4-Imidazolone-5-propanoate ⇌ hydrogen peroxide + hydantoin-5-propionate | intracellular | 1.14.13.-, 1.17.3.2 | ATU_RS15930 or ATU_RS15970 | -
4-imidazolone-5-propanoate amidohydrolase | H(+) + H2O + 4-Imidazolone-5-propanoate ⇌ H(+) + N-formimidoyl-L-glutamate(1-) | intracellular | 3.5.2.7 | hutI | -
N-Formimino-L-glutamate formiminohydrolase | H2O + N-formimidoyl-L-glutamate(1-) ⇌ formamide + L-glutamate | intracellular | 3.5.3.8 | hutG | -
5-Amino-2-oxopentanoate:2-oxoglutarate aminotransferase | 3-(imidazol-4-yl)-2-oxopropyl phosphate(2-) + L-glutamate ⇌ L-histidinol phosphate(1-) + 2-oxoglutarate | intracellular | 2.6.1.9 | ATU_RS05025 or hisC | -
R04558 | H(+) + D-erythro-1-(imidazol-4-yl)glycerol 3-phosphate(2-) + 5-amino-1-(5-phospho-D-ribosyl)imidazole-4-carboxamide(2-) + L-glutamate ⇌ 5-[(5-phospho-1-deoxy-D-ribulos-1-ylimino)methylamino]-1-(5-phospho-D-ribosyl)imidazole-4-carboxamide + L-glutamine zwitterion | intracellular | 2.4.2.-, 4.1.3.- | hisF or hisH | -
N-(5'-Phospho-D-ribosylformimino)-5-amino-1- (5''-phospho-D-ribosyl)-4-imidazolecarboxamide ketol-isomerase | 1-(5-phospho-D-ribosyl)-5-[(5-phospho-D-ribosylamino)methylideneamino]imidazole-4-carboxamide(4-) ⇌ 5-[(5-phospho-1-deoxy-D-ribulos-1-ylimino)methylamino]-1-(5-phospho-D-ribosyl)imidazole-4-carboxamide | intracellular | 5.3.1.16 | hisA | -
5-Formiminotetrahydrofolate:L-glutamate N-formiminotransferase | L-glutamate + 5-formimidoyltetrahydrofolate(2-) ⇌ N-formimidoyl-L-glutamate(1-) + (6S)-5,6,7,8-tetrahydrofolate | intracellular | 2.1.2.5, 4.3.1.4 | hutG | -
4,5-Dihydro-4-oxo-5-imidazolepropanoate hydro-lyase | H(+) + 4-Imidazolone-5-propanoate ⇌ H(+) + H2O + trans-urocanate | intracellular | 4.2.1.49 | hutU | -
L-histidine ammonia-lyase (urocanate-forming) | NH4(+) + trans-urocanate ⇌ L-histidine zwitterion | intracellular | 4.3.1.3 | ATU_RS17710 or hutH | -
L-histidinal:NAD+ oxidoreductase | H2O + L-histidinal + NAD(+) ⇌ 2 H(+) + NADH(2-) + L-histidine zwitterion | intracellular | 1.1.1.23 | hisD | -
S-adenosyl-L-methionine:L-histidine N-methyltransferase | H(+) + S-adenosyl-L-homocysteine + N(pros)-methyl-L-histidine ⇌ L-histidine zwitterion + S-adenosyl-L-methionine | intracellular | 2.1.1.- | ATU_RS11900 | -
Imidazole acetaldehyde:NAD+ oxidoreductase | 2 H(+) + NADH(2-) + imidazole-4-acetate ⇌ imidazole-4-acetaldehyde + H2O + NAD(+) | intracellular | 1.2.1.3 | ATU_RS15740 or ATU_RS18410 or amaB or ATU_RS19830 or ATU_RS22775 or ATU_RS24995 | -
L-Histidinol:NAD+ oxidoreductase | H(+) + NADH(2-) + L-histidinal ⇌ L-histidinol(1+) + NAD(+) | intracellular | 1.1.1.23 | hisD | -
1-(5-phospho-D-ribosyl)-ATP:diphosphate phospho-alpha-D-ribosyl-transferase | ATP + 5-phosphoribosyl diphosphate ⇌ diphosphate(3-) + 1-(5-phospho-D-ribosyl)-ATP | intracellular | 2.4.2.17 | ATU_RS03335 or hisG | -
Phosphoribosyl-ATP pyrophosphohydrolase | H(+) + diphosphate(3-) + 1-(5-phosphoribosyl)-5'-AMP ⇌ 1-(5-phospho-D-ribosyl)-ATP + H2O | intracellular | 3.6.1.31 | ATU_RS00185 | -
D-erythro-1-(Imidazol-4-yl)glycerol 3-phosphate hydro-lyase | 3-(imidazol-4-yl)-2-oxopropyl phosphate(2-) + H2O ⇌ D-erythro-1-(imidazol-4-yl)glycerol 3-phosphate(2-) | intracellular | 4.2.1.19 | hisB | -
1-(5-phospho-D-ribosyl)-AMP 1,6-hydrolase | 1-(5-phospho-D-ribosyl)-5-[(5-phospho-D-ribosylamino)methylideneamino]imidazole-4-carboxamide(4-) ⇌ 1-(5-phosphoribosyl)-5'-AMP + H2O | intracellular | 3.5.4.19 | hisI | -

Genes: ATU_RS15930, ATU_RS15970, hutG, hutI, hutU, ATU_RS17710, hutH, ATU_RS15740, ATU_RS18410, amaB, ATU_RS19830, ATU_RS22775, ATU_RS24995, ATU_RS03335, hisG, hisD, ATU_RS05025, hisC, hisB, hisA, hisI, ATU_RS00185, hisF, hisH, ATU_RS11900